Organism: Homo sapiens
Category: Metabolic

## Summary
A triglyceride (TG, triacylglycerol, TAG, or triacylglyceride) is an ester derived from glycerol and three fatty acids. Triglycerides are the main constituents of body fat in humans and other animals, as well as vegetable fat. They are also present in the blood to enable the bidirectional transference of adipose fat and blood glucose from the liver, and are a major component of human skin oils. (Wikipedia) De novo biosynthesis of triglycerides is also known as the phosphatidic acid pathway, and it is mainly associated with the liver and adipose tissue. All membrane-localized enzymes are coloured dark green in the image. First, dihydroxyacetone phosphate (or glycerone phosphate) from glycolysis is used by the cytosolic enzyme glycerol-3-phosphate dehydrogenase [NAD(+)] to synthesize sn-glycerol 3-phosphate. Second, the mitochondrial outer membrane enzyme glycerol-3-phosphate acyltransferase esterifies an acyl-group to the sn-1 position of sn-glycerol 3-phosphate to form 1-acyl-sn-glycerol 3-phosphate (lysophosphatidic acid or LPA). The next three steps are localized to the endoplasmic reticulum membrane. The enzyme 1-acyl-sn-glycerol-3-phosphate acyltransferase converts LPA into phosphatidic acid (1,2-diacyl-sn-glycerol 3-phosphate) by esterifying an acyl-group to the sn-2 position of the glycerol backbone. Next, magnesium-dependent phosphatidate phosphatase catalyzes the conversion of phosphatidic acid into diacylglycerol. Last, the enzyme diacylglycerol O-acyltransferase synthesizes triacylglycerol from diacylglycerol and a fatty acyl-CoA.

## Steps
1. NADH + Dihydroxyacetone phosphate + Hydrogen Ion => NAD + Glycerol 3-phosphate; catalysed by Glycerol-3-phosphate dehydrogenase [NAD(+)], cytoplasmic (GPD1)
2. Nonadecanoyl-CoA + Glycerol 3-phosphate => Coenzyme A + LPA(19:0/0:0); catalysed by Glycerol-3-phosphate acyltransferase 1, mitochondrial (GPAM)
3. Anteisopentacosanoyl-CoA + LPA(19:0/0:0) => Coenzyme A + PA(19:0/a-25:0); catalysed by 1-acyl-sn-glycerol-3-phosphate acyltransferase alpha (AGPAT1)
4. Water + PA(19:0/a-25:0) => DG(19:0/a-25:0/0:0) + Phosphate; catalysed by Phosphatidate phosphatase LPIN1 (LPIN1)
5. DG(19:0/a-25:0/0:0) + Anteisopentadecanoyl-CoA => Coenzyme A + TG(19:0/a-25:0/a-15:0); catalysed by Diacylglycerol O-acyltransferase 1 (DGAT1)

## Linked pathways
Glycolysis via Dihydroxyacetone phosphate

## Proteins
Glycerol-3-phosphate acyltransferase 1, mitochondrial (GPAM, Q9HCL2); Glycerol-3-phosphate dehydrogenase [NAD(+)], cytoplasmic (GPD1, P21695); 1-acyl-sn-glycerol-3-phosphate acyltransferase alpha (AGPAT1, Q99943); Diacylglycerol O-acyltransferase 1 (DGAT1, O75907); Phosphatidate phosphatase LPIN1 (LPIN1, Q14693)

## Metabolites
Anteisopentacosanoyl-CoA; Anteisopentadecanoyl-CoA; Coenzyme A; DG(19:0/a-25:0/0:0); Dihydroxyacetone phosphate; Glycerol 3-phosphate; Hydrogen Ion; LPA(19:0/0:0); NAD; NADH; Nonadecanoyl-CoA; PA(19:0/a-25:0); Phosphate; TG(19:0/a-25:0/a-15:0); Water

## References
PMID 18238778, PMID 21873652, PMID 16214399, PMID 8944226, PMID 24549054, PMID 7772607, PMID 14702039, PMID 17974005

Pathway: De Novo Triacylglycerol Biosynthesis TG(19:0/a-25:0/a-15:0) (SMP0033489, PW034391)